Ubiquinone and other terpenoid-quinone biosynthesis in Acidaminococcus fermentans (metagenomic species pangenome msp_0696)
Subsystem of Gut microbiome atlas model msp_0696, a genome-scale metabolic model of Acidaminococcus fermentans (metagenomic species pangenome msp_0696). It holds 4 reactions.
The model file names no subsystems; reactions are grouped by the subsystem or pathway that their identifiers have in BiGG, VMH, KEGG or MetaCyc, so a group may be only a fragment of its pathway.

reaction | equation | compartment | EC | gene rule | PMID
L-Tyrosine:2-oxoglutarate aminotransferase | 2-Oxoglutarate + L-Tyrosine <-> L-Glutamate + p-hydroxyphenylpyruvate | cytosol | 2.6.1.1, 2.6.1.1, 2.6.1.9, 2.6.1.5, 2.6.1.57, 2.6.1.9 | - | -
Octaprenyl-hydroxybenzoate decarboxylase | H+ + 3-Octaprenyl-4-hydroxybenzoate -> CO2 + 2-Octaprenylphenol | cytosol | 4.1.1.- | - | -
rxn11642 | CO2 + 2-Polyprenylphenol <-> H+ + 4-Hydroxy-3-polyprenylbenzoate | cytosol | 4.1.1.- | - | -
2-succinyl-6-hydroxy-2,4-cyclohexadiene-1-carboxylate synthase | 2-Succinyl-5-enolpyruvyl-6-hydroxy-3-cyclohexene-1-carboxylate -> Pyruvate + SHCHC | cytosol | 4.2.99.20 | - | -